One subsystem of SRR9274967.asm1 (Gibbons-Lab/2021_microbiome_course_data), a genome-scale metabolic model of an organism or community that the file does not name: 108 reactions and 75 genes.
The model file names no subsystems; reactions are grouped by the subsystem or pathway that their identifiers have in BiGG, VMH, KEGG or MetaCyc, so a group may be only a fragment of its pathway.

- (S)-Propane-1,2-diol [extracellular space] <=> (S)-Propane-1,2-diol [cytosol]. S-Propane-1,2-diol facilitated transport, encoded by k141_3_12. MetaNetX MNXR94684.
- H+ + L-Lactaldehyde + Nicotinamide adenine dinucleotide - reduced <=> (S)-Propane-1,2-diol + Nicotinamide adenine dinucleotide in the cytosol. Lacaldehyde reductase (S-propane-1,2-diol forming) (EC 1.1.1.77), encoded by k141_37_165 or k141_45_51 or k141_62_7. Rhea 15933, 15934; KEGG R02258; MetaNetX MNXR95714.
- 2-dehydro-3-deoxy-D-arabinonate <=> Glycolaldehyde + Pyruvate in the cytosol. 2-dehydro-3-deoxy-D-arabinonate Aldolase, encoded by k141_30_21.
- 2-Dehydro-D-gluconate + H+ + Nicotinamide adenine dinucleotide - reduced => D-Gluconate + Nicotinamide adenine dinucleotide in the cytosol. 2-dehydro-D-gluconate reductase (NADH), encoded by k141_16_92. Rhea 27910, 27911; MetaNetX MNXR94783.
- D-Gluconate + Nicotinamide adenine dinucleotide <=> 5-Dehydro-D-gluconate + H+ + Nicotinamide adenine dinucleotide - reduced in the cytosol. 5-keto-D-gluconate 5-reductase, encoded by k141_19_52.
- 5-Dehydro-D-gluconate + H+ + Nicotinamide adenine dinucleotide phosphate - reduced => D-Gluconate + Nicotinamide adenine dinucleotide phosphate in the cytosol. 5-dehydro-D-gluconate reductase (EC 1.1.1.69), encoded by k141_19_52. Rhea 23936, 23937; KEGG R01740; MetaNetX MNXR95065.
- ATP + D-Gluconate => 6-Phospho-D-gluconate + ADP + H+ in the cytosol. Gluconokinase (EC 2.7.1.12), encoded by k141_2_57 or k141_3_226. Rhea 19433, 19434; KEGG R01737; MetaNetX MNXR100390.
- 6-Phospho-D-gluconate + H2O => D-Gluconate + Phosphate in the cytosol. Phosphogluconate phosphatase, encoded by k141_20_42.
- 5-Dehydro-D-gluconate + H+ + Nicotinamide adenine dinucleotide - reduced <=> L-Idonate + Nicotinamide adenine dinucleotide in the cytosol. L-idonate 5-dehydrogenase (EC 1.1.1.264, 1.1.1.366), no gene assigned. Rhea 21172, 21173; KEGG R05683; MetaNetX MNXR100801.
- 2-Dehydro-D-gluconate + H+ + Nicotinamide adenine dinucleotide phosphate - reduced => D-Gluconate + Nicotinamide adenine dinucleotide phosphate in the cytosol. 2-dehydro-D-gluconate reductase (NADPH) (EC 1.1.1.215), encoded by k141_16_92. Rhea 16653, 16654; KEGG R01739; MetaNetX MNXR94784.
- N-acetylmuramate 6-phosphate + H2O => N-Acetyl-D-glucosamine 6-phosphate + D-Lactate in the cytosol. N-acetylmuramate 6-phosphate hydrolase (EC 4.2.1.126), no gene assigned. Rhea 26410, 26411; KEGG R08555; MetaNetX MNXR95273.
- N-Acetyl-D-glucosamine 6-phosphate + H2O => Acetate + D-Glucosamine 6-phosphate in the cytosol. N-acetylglucosamine-6-phosphate deacetylase (EC 3.5.1.25), encoded by k141_34_105. Rhea 22936, 22937; KEGG R02059; MetaNetX MNXR95528.
- D-Glucosamine 6-phosphate + H2O => D-Fructose 6-phosphate + Ammonium in the cytosol. Glucosamine-6-phosphate deaminase (EC 3.5.99.6), encoded by k141_34_106. KEGG R00765; MetaNetX MNXR99905.
- D-Fructose 6-phosphate + H2O => D-Fructose + Phosphate in the cytosol. D-fructose 6-phosphate phosphatase, encoded by k141_37_82 or k141_49_22. MetaNetX MNXR99077.
- ATP + D-Fructose => ADP + D-Fructose 6-phosphate + H+ in the cytosol. Hexokinase (D-fructose:ATP) (EC 2.7.1.1, 2.7.1.4), encoded by k141_34_10 or k141_34_108 or k141_34_110 or k141_45_33. KEGG R00867; MetaNetX MNXR100614.
- D-Mannitol 1-phosphate + Nicotinamide adenine dinucleotide <=> D-Fructose 6-phosphate + H+ + Nicotinamide adenine dinucleotide - reduced in the cytosol. Mannitol-1-phosphate 5-dehydrogenase (EC 1.1.1.17), no gene assigned. Rhea 19661, 19662; KEGG R02703; MetaNetX MNXR101311.
- D-Mannose 6-phosphate <=> D-Fructose 6-phosphate in the cytosol. Mannose-6-phosphate isomerase (EC 5.3.1.8), encoded by k141_49_20 or k141_57_68. KEGG R01819; MetaNetX MNXR101382.
- Nicotinamide adenine dinucleotide + D-Sorbitol 6-phosphate <=> D-Fructose 6-phosphate + H+ + Nicotinamide adenine dinucleotide - reduced in the cytosol. Sorbitol-6-phosphate dehydrogenase (EC 1.1.1.140), no gene assigned. Rhea 19837, 19838; KEGG R05607; MetaNetX MNXR104285.
- D-Glucose <=> D-Fructose in the cytosol. Xylose isomerase (EC 5.3.1.5), encoded by k141_45_20. Rhea 28546, 28547; KEGG R00307; MetaNetX MNXR105254.
- N-Acetyl-D-mannosamine 6-phosphate <=> N-Acetyl-D-glucosamine 6-phosphate in the cytosol. N-acetylmannosamine 6-phosphate epimerase (EC 5.1.3.9), no gene assigned. Rhea 25257, 25258; KEGG R02087; MetaNetX MNXR95804.
- N-Acetylneuraminate => N-Acetyl-D-mannosamine + Pyruvate in the cytosol. N-Acetylneuraminate lyase (EC 4.1.3.3), encoded by k141_30_21. Rhea 23296, 23297; KEGG R01811; MetaNetX MNXR95296.
- N-Acetyl-D-mannosamine + ATP => N-Acetyl-D-mannosamine 6-phosphate + ADP + H+ in the cytosol. N-acetyl-D-mannosamine kinase (EC 2.7.1.60), encoded by k141_45_14 or k141_45_35. Rhea 25253, 25254; KEGG R02705; MetaNetX MNXR95805.
- Adenosine + H2O => Adenine + D-Ribose in the cytosol. Adenosine hydrolase (EC 3.2.2.1, 3.2.2.7, 3.2.2.8), encoded by k141_16_27 or k141_3_184 or k141_46_9. Rhea 18669, 18670; KEGG R01245; MetaNetX MNXR95459.
- ATP + D-Ribose => ADP + H+ + Alpha-D-Ribose 5-phosphate in the cytosol. Ribokinase (EC 2.7.1.15), encoded by k141_34_10 or k141_46_7. MetaNetX MNXR103431.
- Alpha-D-Ribose 1-phosphate <=> Alpha-D-Ribose 5-phosphate in the cytosol. Phosphopentomutase (EC 5.4.2.2, 5.4.2.7), encoded by k141_13_18 or k141_30_15. MetaNetX MNXR103115.
- H2O + Alpha-D-Ribose 5-phosphate => Phosphate + D-Ribose in the cytosol. Ribose 5-phosphate phosphatase, encoded by k141_37_82 or k141_49_22. MetaNetX MNXR103410.
- Methanol + Nicotinamide adenine dinucleotide <=> Formaldehyde + H+ + Nicotinamide adenine dinucleotide - reduced in the cytosol. Alcohol dehydrogenase (methanol) (EC 1.1.1.244), encoded by k141_45_51 or k141_62_7. Rhea 19401, 19402; KEGG R00605; MetaNetX MNXR95708.
- Butanol + Nicotinamide adenine dinucleotide <=> Butanal + H+ + Nicotinamide adenine dinucleotide - reduced in the cytosol. Alcohol dehydrogenase (butanol) (EC 1.1.1.-), encoded by k141_39_24 or k141_45_51. Rhea 33199, 33200; KEGG R03544; MetaNetX MNXR95728.
- Butanal + H2O + Nicotinamide adenine dinucleotide => Butyrate (n-C4:0) + 2 H+ + Nicotinamide adenine dinucleotide - reduced in the cytosol. Aldehyde dehydrogenase (butanal, NAD), encoded by k141_37_165. MetaNetX MNXR95755.
- H2O + Nicotinamide adenine dinucleotide + Phenylacetaldehyde <=> 2 H+ + Nicotinamide adenine dinucleotide - reduced + Phenylacetic acid in the cytosol. Aldehyde dehydrogenase (phenylacetaldehyde, NAD) (EC 1.2.1.39, 1.2.1.5), encoded by k141_37_165. Rhea 21392, 21393; KEGG R02536; MetaNetX MNXR95743.
- L-Arabinose <=> L-Ribulose in the cytosol. L-arabinose isomerase (EC 5.3.1.4, 5.3.1.5), encoded by k141_3_228. MetaNetX MNXR95922.
- ATP + L-Ribulose => ADP + H+ + L-Ribulose 5-phosphate in the cytosol. L-ribulokinase (L-ribulose) (EC 2.7.1.16), encoded by k141_34_159 or k141_3_226. Rhea 22072, 22073; KEGG R02439; MetaNetX MNXR103433.
- L-Ribulose 5-phosphate <=> D-Xylulose 5-phosphate in the cytosol. L-ribulose-phosphate 4-epimerase (EC 5.1.3.4), encoded by k141_3_227 or k141_62_81. Rhea 22368, 22369; KEGG R05850; MetaNetX MNXR103434.
- L-ascorbate-6-phosphate + H2O => 3-keto-L-gulonate-6-phosphate + H+ in the cytosol. L-ascorbate 6-phosphate lactonase (EC 3.1.1.-), no gene assigned. Rhea 28803, 28804; KEGG R07677; MetaNetX MNXR138067.
- 3-keto-L-gulonate-6-phosphate + H+ => CO2 + L-Xylulose 5-phosphate in the cytosol. 3-keto-L-gulonate 6-phosphate decarboxylase (EC 4.1.1.85), no gene assigned. Rhea 14353, 14354; KEGG R07125; MetaNetX MNXR100935.
- L-Xylulose 5-phosphate => L-Ribulose 5-phosphate in the cytosol. L-xylulose 5-phosphate 3-epimerase (EC 5.-.-.-, 5.1.3.22), no gene assigned. Rhea 18497, 18498; KEGG R03244; MetaNetX MNXR105224.
- 6-Phospho-beta-D-glucosyl-(1,4)-D-glucose + H2O => D-Glucose 6-phosphate + D-Glucose in the cytosol. 6-phospho-beta-glucosidase, no gene assigned. MetaNetX MNXR96242.
- D-Glucose 1-phosphate <=> D-Glucose 6-phosphate in the cytosol. Phosphoglucomutase (EC 5.4.2.2, 5.4.2.5, 5.4.2.8), encoded by k141_13_18 or k141_20_42 or k141_30_15. KEGG R08639; MetaNetX MNXR102548.
- Cyclic diguanosine monophosphate + H2O => 5-Phosphoguanylyl(3->5)guanosine + H+ in the cytosol. 3,5-cyclic-nucleotide phosphodiesterase, encoded by k141_22_31. MetaNetX MNXR96524.
- Cytidine + H2O => Cytosine + D-Ribose in the cytosol. Cytidine hydrolase (EC 3.2.2.3, 3.2.2.8), encoded by k141_46_9. Rhea 27958, 27959; KEGG R02137; MetaNetX MNXR97040.
- Diacetylchitobiose-6-phosphate + H2O => N-Acetyl-D-glucosamine 6-phosphate + N-Acetyl-D-glucosamine in the cytosol. Diacetylchitobiose-6-phosphate hydrolase, no gene assigned. MetaNetX MNXR96671.
- 2,5-diketo-D-gluconate + H+ + Nicotinamide adenine dinucleotide phosphate - reduced => 2-Dehydro-L-gulonate + Nicotinamide adenine dinucleotide phosphate in the cytosol. 2,5-diketo-D-gluconate reductase, encoded by k141_34_160 or k141_3_244 or k141_45_25. MetaNetX MNXR97489.
- 2-Dehydro-L-gulonate + H+ + Nicotinamide adenine dinucleotide - reduced => L-Idonate + Nicotinamide adenine dinucleotide in the cytosol. 2-dehydro-L-gulonate reductase (NADH), encoded by k141_16_92. MetaNetX MNXR94787.
- 2-Dehydro-L-gulonate + H+ + Nicotinamide adenine dinucleotide phosphate - reduced => L-Idonate + Nicotinamide adenine dinucleotide phosphate in the cytosol. 2-dehydro-L-gulonate reductase (NADPH), encoded by k141_16_92. MetaNetX MNXR94788.
- 2,5-diketo-D-gluconate + H+ + Nicotinamide adenine dinucleotide - reduced => 5-Dehydro-D-gluconate + Nicotinamide adenine dinucleotide in the cytosol. 2,5-diketo-D-gluconate reductase (NADH), encoded by k141_16_92. Rhea 30103, 30104; MetaNetX MNXR97490.
- 2,5-diketo-D-gluconate + H+ + Nicotinamide adenine dinucleotide phosphate - reduced => 5-Dehydro-D-gluconate + Nicotinamide adenine dinucleotide phosphate in the cytosol. 2,5-diketo-D-gluconate reductase (NADPH) (EC 1.1.1.215), encoded by k141_16_92. Rhea 27634, 27635; KEGG R08879; MetaNetX MNXR97491.
- ATP + Deoxyribose => 2-Deoxy-D-ribose 5-phosphate + ADP + H+ in the cytosol. Deoxyribokinase (EC 2.7.1.15), encoded by k141_34_10 or k141_46_7. KEGG R02750; MetaNetX MNXR97781.
- 2-Deoxy-D-ribose 5-phosphate => Acetaldehyde + Glyceraldehyde 3-phosphate in the cytosol. Deoxyribose-phosphate aldolase (EC 4.1.2.4), no gene assigned. Rhea 12821, 12822; KEGG R01066; MetaNetX MNXR97787.
- Acetaldehyde + H2O + Nicotinamide adenine dinucleotide => Acetate + 2 H+ + Nicotinamide adenine dinucleotide - reduced in the cytosol. Aldehyde dehydrogenase (acetaldehyde, NAD) (EC 1.2.1.3, 1.2.1.5), encoded by k141_37_165. Rhea 25294, 25295; KEGG R00710; MetaNetX MNXR95749.
- Acetaldehyde + H2O + Nicotinamide adenine dinucleotide phosphate => Acetate + 2 H+ + Nicotinamide adenine dinucleotide phosphate - reduced in the cytosol. Aldehyde dehydrogenase (acetaldehyde, NADP) (EC 1.2.1.-, 1.2.1.4, 1.2.1.5), encoded by k141_37_165. Rhea 25298, 25299; KEGG R00711; MetaNetX MNXR95750.
- Glyceraldehyde 3-phosphate + H2O => D-Glyceraldehyde + Phosphate in the cytosol. Glyceraldehyde-3-phosphate phosphatase, encoded by k141_37_82.
- D-Glyceraldehyde + H+ + Nicotinamide adenine dinucleotide - reduced <=> Glycerol + Nicotinamide adenine dinucleotide in the cytosol. Alcohol dehydrogenase (glycerol) (EC 1.1.1.21, 1.1.1.72), encoded by k141_37_130 or k141_39_24 or k141_45_51 or k141_62_7. Rhea 30027, 30028; KEGG R01036; MetaNetX MNXR95709.
- ATP + Glycerol => ADP + Glycerol 3-phosphate + H+ in the cytosol. Glycerol kinase (EC 2.7.1.30), encoded by k141_34_159. Rhea 21644, 21645; KEGG R00847; MetaNetX MNXR100348.
- Glycerol 3-phosphate + Nicotinamide adenine dinucleotide phosphate <=> Dihydroxyacetone phosphate + H+ + Nicotinamide adenine dinucleotide phosphate - reduced in the cytosol. Glycerol-3-phosphate dehydrogenase (NADP) (EC 1.1.1.94), encoded by k141_3_140. Rhea 11096, 11097; KEGG R00844; MetaNetX MNXR99877.
- Dihydroxyacetone phosphate + H2O => Dihydroxyacetone + Phosphate in the cytosol. Alkaline phosphatase (EC 3.1.3.1, 3.1.3.2), encoded by k141_22_56. Rhea 51728, 51729; KEGG R01010; MetaNetX MNXR95764.
- Dihydroxyacetone + Phosphoenolpyruvate => Dihydroxyacetone phosphate + Pyruvate in the cytosol. Dihydroxyacetone phosphotransferase (EC 2.7.1.121), encoded by k141_3_11 or (k141_3_10 and k141_3_11). Rhea 18381, 18382; KEGG R01012; MetaNetX MNXR97364.
- L-Fuculose 1-phosphate <=> Dihydroxyacetone phosphate + L-Lactaldehyde in the cytosol. L-fuculose 1-phosphate aldolase (EC 4.1.2.17), encoded by k141_3_227. Rhea 12933, 12934; KEGG R02262; MetaNetX MNXR99470.
- H2O + L-Lactaldehyde + Nicotinamide adenine dinucleotide => 2 H+ + L-Lactate + Nicotinamide adenine dinucleotide - reduced in the cytosol. Lactaldehyde dehydrogenase (EC 1.2.1.22), encoded by k141_37_165. Rhea 14277, 14278; KEGG R01446; MetaNetX MNXR101018.
- H+ + L-Lactaldehyde + Nicotinamide adenine dinucleotide phosphate - reduced => (S)-Propane-1,2-diol + Nicotinamide adenine dinucleotide phosphate in the cytosol. Lacaldehyde reductase (S-propane-1,2-diol forming), encoded by k141_62_7.
- D-Fructose 1-phosphate + H2O => D-Fructose + Phosphate in the cytosol. D-fructose 1-phosphate phosphatase, encoded by k141_37_82 or k141_49_22.
- H2O + Sucrose 6-phosphate => D-Fructose + D-Glucose 6-phosphate in the cytosol. Beta-fructofuranosidase (EC 3.2.1.26), encoded by k141_16_24. KEGG R03921; MetaNetX MNXR99590.
- H2O + Melibiose => D-Galactose + D-Glucose in the cytosol. A-galactosidase (melibiose) (EC 3.2.1.22), encoded by k141_16_71 or k141_8_7. MetaNetX MNXR138470.
- ATP + D-Galactose <=> ADP + Alpha-D-Galactose 1-phosphate + H+ in the cytosol. Galactokinase (EC 2.7.1.6), encoded by k141_30_41. Rhea 13553, 13554; KEGG R01092; MetaNetX MNXR99985.
- Alpha-D-Galactose 1-phosphate + UDPglucose <=> D-Glucose 1-phosphate + UDPgalactose in the cytosol. UDPglucose--hexose-1-phosphate uridylyltransferase (EC 2.7.7.12), encoded by k141_30_42. Rhea 13989, 13990; KEGG R00955; MetaNetX MNXR143436.
- Maltopentaose + Phosphate <=> D-Glucose 1-phosphate + Maltotetraose in the cytosol. Maltodextrin phosphorylase (maltopentaose) (EC 2.4.1.1), encoded by k141_2_87. Rhea 29647, 29648; MetaNetX MNXR101632.
- Maltohexaose + Phosphate <=> D-Glucose 1-phosphate + Maltopentaose in the cytosol. Maltodextrin phosphorylase (maltohexaose) (EC 2.4.1.1), encoded by k141_2_87. Rhea 29683, 29684; MetaNetX MNXR101633.
- Maltoheptaose + Phosphate <=> D-Glucose 1-phosphate + Maltohexaose in the cytosol. Maltodextrin phosphorylase (maltoheptaose) (EC 2.4.1.1), encoded by k141_2_87. MetaNetX MNXR101634.
- Maltose + Maltohexaose => D-Glucose + Maltoheptaose in the cytosol. Amylomaltase (maltohexaose) (EC 2.4.1.25), encoded by k141_20_57 or k141_39_29. MetaNetX MNXR95803.
- H2O + Maltoheptaose => D-Glucose + Maltohexaose in the cytosol. Maltodextrin glucosidase (maltoheptaose) (EC 3.2.1.20), encoded by k141_16_71 or k141_56_24 or k141_8_22. MetaNetX MNXR101623.
- H2O + Maltohexaose => D-Glucose + Maltopentaose in the cytosol. Maltodextrin glucosidase (maltohexaose) (EC 3.2.1.20), encoded by k141_16_71 or k141_56_24 or k141_8_22. MetaNetX MNXR101622.
- Maltose + Maltopentaose => D-Glucose + Maltohexaose in the cytosol. Amylomaltase (maltopentaose) (EC 2.4.1.25), encoded by k141_20_57 or k141_39_29. MetaNetX MNXR95802.
- H2O + Maltopentaose => D-Glucose + Maltotetraose in the cytosol. Maltodextrin glucosidase (maltopentaose) (EC 3.2.1.20, 3.2.1.74), encoded by k141_16_71 or k141_56_24 or k141_8_22. MetaNetX MNXR101621.
- Maltose + Maltotetraose => D-Glucose + Maltopentaose in the cytosol. Amylomaltase (maltotetraose) (EC 2.4.1.25), encoded by k141_20_57 or k141_39_29. MetaNetX MNXR95801.
- H2O + Maltotetraose => D-Glucose + Maltotriose in the cytosol. Maltodextrin glucosidase (maltotetraose), encoded by k141_16_71 or k141_56_24 or k141_8_22. MetaNetX MNXR101620.
- Maltose + Maltotriose => D-Glucose + Maltotetraose in the cytosol. Amylomaltase (maltotriose) (EC 2.4.1.25), encoded by k141_20_57 or k141_39_29. MetaNetX MNXR95800.
- H2O + Maltotriose => D-Glucose + Maltose in the cytosol. Maltodextrin glucosidase (maltotriose) (EC 3.2.1.20), encoded by k141_16_71 or k141_56_24 or k141_8_22. MetaNetX MNXR101619.
- Trehalose <=> Maltose in the cytosol. Maltose trehalose isomerase (EC 5.4.99.16), encoded by k141_20_59 or k141_8_20 or k141_8_22. Rhea 15145, 15146; KEGG R01557, R06218; MetaNetX MNXR101757.
- UDPglucose <=> UDPgalactose in the cytosol. UDPglucose 4-epimerase (EC 5.1.3.2), encoded by k141_13_5 or k141_45_53. Rhea 22168, 22169; KEGG R00291; MetaNetX MNXR143428.
- Gamma-glutamyl-gamma aminobutyric acid + H2O => 4-Aminobutanoate + L-Glutamate in the cytosol. Gamma-glutamyl-gamma-aminobutyric acid hydrolase (EC 3.5.1.94), encoded by k141_3_229. Rhea 19737, 19738; KEGG R07419; MetaNetX MNXR100114.
- ATP + L-Glutamate + Putrescine => ADP + Gamma-glutamyl-putrescine + H+ + Phosphate in the cytosol. Gamma glutamyl putrescine synthase (EC 6.3.1.11), encoded by k141_34_150. MetaNetX MNXR100132.
- Gamma-glutamyl-putrescine + H2O + O2 => Gamma-glutamyl-gamma-butyraldehyde + Hydrogen peroxide + Ammonium in the cytosol. Gamma glutamyl putrescine oxidase, no gene assigned. MetaNetX MNXR100131.
- Galactitol 1-phosphate + Nicotinamide adenine dinucleotide <=> H+ + Nicotinamide adenine dinucleotide - reduced + D-Tagatose 6-phosphate in the cytosol. Galactitol-1-phosphate dehydrogenase (EC 1.1.1.251), encoded by k141_37_130. KEGG R05571; MetaNetX MNXR100275.
- (3S)-3-Hydroxyadipyl-CoA + Nicotinamide adenine dinucleotide <=> H+ + Nicotinamide adenine dinucleotide - reduced + 3-Oxoadipyl-CoA in the cytosol. 3-hydroxyadipyl-CoA dehydrogenase (NAD+) (EC 1.1.1.157, 1.1.1.35), encoded by k141_16_70. Rhea 34851, 34852; KEGG R06941; MetaNetX MNXR100555.
- H+ + Hydroxypyruvate + Nicotinamide adenine dinucleotide - reduced => (R)-Glycerate + Nicotinamide adenine dinucleotide in the cytosol. Hydroxypyruvate reductase (NADH) (EC 1.1.1.26, 1.1.1.29, 1.1.1.81), encoded by k141_16_92 or k141_34_139 or k141_34_144. Rhea 17905, 17906; KEGG R01388; MetaNetX MNXR100325.
- H+ + Hydroxypyruvate + Nicotinamide adenine dinucleotide phosphate - reduced => (R)-Glycerate + Nicotinamide adenine dinucleotide phosphate in the cytosol. Hydroxypyruvate reductase (NADPH) (EC 1.1.1.79, 1.1.1.81), encoded by k141_16_92 or k141_34_139. Rhea 18657, 18658; KEGG R01392; MetaNetX MNXR100336.
- Acetyl-CoA + Hexanoate (n-C6:0) => Acetate + Hexanoyl-CoA (n-C6:0CoA) in the cytosol. Acetyl-CoA:hexanoate-CoA transferase (EC 2.8.3.8), no gene assigned. MetaNetX MNXR100751.
- Myo-Inositol + O2 <=> D-Glucuronate + H2O + H+ in the cytosol. Myo-Inositol:oxygen oxidoreductase (EC 1.13.99.1), no gene assigned. Rhea 23696, 23697; KEGG R01184; MetaNetX MNXR100839.
- H2O + Lactose => D-Galactose + D-Glucose in the cytosol. B-galactosidase (EC 3.2.1.108, 3.2.1.23), encoded by k141_37_19 or k141_37_211 or k141_46_15. Rhea 10076, 10077; KEGG R01100, R06114; MetaNetX MNXR101000.
- H2O + Lactose => D-Galactose + D-Glucose in the periplasm. B-galactosidase (EC 3.2.1.108, 3.2.1.23), encoded by k141_46_26. Rhea 10076, 10077; KEGG R01100, R06114; MetaNetX MNXR101000.
- D-Malate + Nicotinamide adenine dinucleotide => CO2 + Nicotinamide adenine dinucleotide - reduced + Pyruvate in the cytosol. Malate decarboxylating oxidoreductase (decarboxylating) (EC 1.1.1.83), encoded by k141_30_49. Rhea 18365, 18366; KEGG R00215; MetaNetX MNXR101339.
- Flavin adenine dinucleotide oxidized + Isovaleryl-CoA <=> 3-Methylbut-2-enoyl-CoA + Flavin adenine dinucleotide reduced in the cytosol. 3-Methylbutanoyl-CoA:(acceptor) 2,3-oxidoreductase (EC 1.3.8.4, 1.3.8.7, 1.3.99.10), no gene assigned. Rhea 12276, 12277; KEGG R04095; MetaNetX MNXR95318.
- 2-Methylcitrate => Cis-2-Methylaconitate + H2O in the cytosol. 2-methylcitrate dehydratase (EC 4.2.1.79), no gene assigned. Rhea 17725, 17726; KEGG R04424; MetaNetX MNXR101413.
- Cis-2-Methylaconitate + H2O <=> Methylisocitrate in the cytosol. 2-methylisocitrate dehydratase (EC 4.2.1.99), encoded by k141_34_46. Rhea 17941, 17942; KEGG R04425; MetaNetX MNXR101580.
- H+ + (S)-Methylmalonyl-CoA => CO2 + Propanoyl-CoA in the cytosol. Methylmalonyl-CoA decarboxylase (EC 4.1.1.41, 4.1.1.9), encoded by k141_51_7. Rhea 21396, 21397; KEGG R00923; MetaNetX MNXR101656.
- Phosphate + Propanoyl-CoA => Coenzyme A + Propanoyl phosphate in the cytosol. Phosphate acetyltransferase (EC 2.3.1.222, 2.3.1.8), encoded by k141_37_13. Rhea 28046, 28047; KEGG R00921; MetaNetX MNXR102416.
- ADP + Propanoyl phosphate <=> ATP + Propionate (n-C3:0) in the cytosol. Propionate kinase (EC 2.7.2.15), encoded by k141_37_14. MetaNetX MNXR95897.
- 2-Oxobutanoate + Coenzyme A => Formate + Propanoyl-CoA in the cytosol. 2-Oxobutanoate formate lyase (EC 2.3.1.54), encoded by k141_33_13 or (k141_33_13 and k141_33_14). Rhea 28054, 28055; KEGG R06987; MetaNetX MNXR102135.
- 2-Phosphoglycolate + H2O => Glycolate + Phosphate in the cytosol. Phosphoglycolate phosphatase (EC 3.1.3.18), encoded by k141_20_42 or k141_37_82. Rhea 14369, 14370; KEGG R01334; MetaNetX MNXR102543.
- D-Mannose 1-phosphate <=> D-Mannose 6-phosphate in the cytosol. Phosphomannomutase (EC 5.4.2.8), encoded by k141_13_18 or k141_30_15 or k141_56_69. Rhea 11140, 11141; KEGG R01818; MetaNetX MNXR101729.
- H2O + D-Mannose 6-phosphate => D-Mannose + Phosphate in the cytosol. Mannose 6-phosphate phosphatase, encoded by k141_37_82 or k141_49_22. Rhea 28554, 28555; MetaNetX MNXR101671.
- ATP + D-Mannose => ADP + H+ + D-Mannose 6-phosphate in the cytosol. Hexokinase (D-mannose:ATP) (EC 2.7.1.1, 2.7.1.7), encoded by k141_34_108 or k141_45_35. Rhea 11028, 11029; KEGG R01326; MetaNetX MNXR95795.
- H+ + D-Lactaldehyde + Nicotinamide adenine dinucleotide phosphate - reduced => (R)-Propane-1,2-diol + Nicotinamide adenine dinucleotide phosphate in the cytosol. Propane-1,2-diol:NADP+ 1-oxidoreductase (EC 1.1.1), encoded by k141_34_160 or k141_62_7. MetaNetX MNXR103108.
- H2O + D-Ribulose 5-phosphate => Phosphate + D-Ribulose in the cytosol. Ribulose-5-Phosphate Phosphatase, encoded by k141_37_82.
- H2O + Sucrose => D-Fructose + D-Glucose in the cytosol. Sucrose hydrolyzing enzyme (EC 2.4.1.10, 2.4.1.4, 2.4.1.9, 3.2.1.10, 3.2.1.20, 3.2.1.26, 3.2.1.48), encoded by k141_16_24 or k141_8_22. KEGG R00801, R06087; MetaNetX MNXR104638.
- H2O + Alpha,alpha'-Trehalose 6-phosphate => D-Glucose 6-phosphate + D-Glucose in the cytosol. Trehalose-6-phosphate hydrolase (EC 3.2.1.122, 3.2.1.93), encoded by k141_8_22. Rhea 23008, 23009; KEGG R00837, R06113; MetaNetX MNXR104925.
- H2O + Uridine => D-Ribose + Uracil in the cytosol. Uridine hydrolase (EC 3.2.2.3), encoded by k141_46_9. Rhea 15577, 15578; KEGG R01080; MetaNetX MNXR105161.
- D-Xylose <=> D-Xylulose in the cytosol. Xylose isomerase (EC 5.3.1.5), encoded by k141_45_20. Rhea 22816, 22817; KEGG R01432; MetaNetX MNXR105253.
- ATP + D-Xylulose => ADP + H+ + D-Xylulose 5-phosphate in the cytosol. Xylulokinase (EC 2.7.1.17), encoded by k141_34_159 or k141_3_226 or k141_45_15. Rhea 10964, 10965; KEGG R01639; MetaNetX MNXR105255.

Subsystem: Alternate Carbon Metabolism